A KEGG organism pathway
Organism: Labrenzia sp. CP4 (Prokaryotes > Bacteria > Alphaproteobacteria > Labrenzia)
Genes are placed on KEGG's reference pathway by orthology. The organism may not use every step.
Only part of this genome's gene assignments is listed here.

Reactions:
Trinitrotoluene => 4-Hydroxylamino-2,6-dinitrotoluene. Trinitrotoluene + 2 NADPH + 2 H+ <=> 4-Hydroxylamino-2,6-dinitrotoluene + 2 NADP+ + H2O (R08014, EC 1.-.-.-). Catalysed by N-ethylmaleimide reductase: ACP90_16715.
Trinitrotoluene => 4-Hydroxylamino-2,6-dinitrotoluene. Trinitrotoluene + 2 NADH + 2 H+ <=> 4-Hydroxylamino-2,6-dinitrotoluene + 2 NAD+ + H2O (R08017, EC 1.-.-.-). Catalysed by N-ethylmaleimide reductase: ACP90_16715.
Trinitrotoluene => 2-Hydroxylamino-4,6-dinitrotoluene. Trinitrotoluene + 2 NADH + 2 H+ <=> 2-Hydroxylamino-4,6-dinitrotoluene + 2 NAD+ + H2O (R08042, EC 1.-.-.-). Catalysed by N-ethylmaleimide reductase: ACP90_16715.
2,4-Dinitrotoluene => 4-Methyl-5-nitrocatechol. 2,4-Dinitrotoluene + NADH + Oxygen + H+ <=> 4-Methyl-5-nitrocatechol + NAD+ + Nitrite (R09233, EC 1.14.12.24). Catalysed by naphthalene 1,2-dioxygenase ferredoxin reductase component: ACP90_27015.

This pathway is Nitrotoluene degradation - Labrenzia sp. CP4.
KEGG pathway lap00633
Class: Metabolism > Xenobiotics biodegradation and metabolism
